A KEGG organism pathway
Organism: Corynebacterium pseudotuberculosis 316 (Prokaryotes > Bacteria > Actinomycetota > Corynebacterium) (part 2 of 2)
Genes are placed on KEGG's reference pathway by orthology. The organism may not use every step.

Further reactions
* trans,trans-Farnesyl diphosphate <=> di-trans,poly-cis-Undecaprenyl diphosphate. trans,trans-Farnesyl diphosphate + 8 Isopentenyl diphosphate <=> di-trans,poly-cis-Undecaprenyl diphosphate + 8 Diphosphate (R06447, EC 2.5.1.31). Catalysed by undecaprenyl diphosphate synthase: CP316_07775.
* Acetyl-CoA <=> Malonyl-CoA. ATP + Acetyl-CoA + HCO3- <=> ADP + Orthophosphate + Malonyl-CoA (R00742, EC 6.4.1.2). Catalysed by acetyl-CoA/propionyl-CoA/long-chain acyl-CoA carboxylase, biotin carboxylase, biotin carboxyl carrier protein: CP316_02550.
* Acetaldehyde <=> Acetate. Acetaldehyde + NADP+ + H2O <=> Acetate + NADPH + H+ (R00711, EC 1.2.1.-). Catalysed by aldehyde dehydrogenase: CP316_09780.
* Phosphoenolpyruvate + Glycerone <=> Pyruvate + Glycerone phosphate (R01012, EC 2.7.1.121). Catalysed by phosphoenolpyruvate---glycerone phosphotransferase subunit DhaK: dhaK (CP316_05495).
* Pyruvate <=> Phosphoenolpyruvate. ATP + Pyruvate <=> ADP + Phosphoenolpyruvate (R00200, EC 2.7.1.40). Catalysed by pyruvate kinase: pyk (CP316_06970).
* Pyruvate <=> Acetyl-CoA. Pyruvate + CoA + NAD+ <=> Acetyl-CoA + CO2 + NADH + H+ (R00209, EC 1.2.1.104). Catalysed by pyruvate dehydrogenase E1 component: aceE (CP316_07650); dihydrolipoyl dehydrogenase: lpdA.
* Oxaloacetate <=> Phosphoenolpyruvate. GTP + Oxaloacetate <=> GDP + Phosphoenolpyruvate + CO2 (R00431, EC 4.1.1.32). Catalysed by phosphoenolpyruvate carboxykinase (GTP): CP316_10035.
* Oxaloacetate <=> Phosphoenolpyruvate. ITP + Oxaloacetate <=> IDP + Phosphoenolpyruvate + CO2 (R00726, EC 4.1.1.32). Catalysed by phosphoenolpyruvate carboxykinase (GTP): CP316_10035.
* L-Tyrosine <=> 3-(4-Hydroxyphenyl)pyruvate. L-Tyrosine + 2-Oxoglutarate <=> 3-(4-Hydroxyphenyl)pyruvate + L-Glutamate (R00734, EC 2.6.1.9). Catalysed by histidinol-phosphate aminotransferase: hisC, CP316_07030, CP316_07615.
* Isopentenyl diphosphate + Geranyl diphosphate <=> 2-cis,6-trans-Farnesyl diphosphate. Geranyl diphosphate + Isopentenyl diphosphate <=> 2-cis,6-trans-Farnesyl diphosphate + Diphosphate (R08528, EC 2.5.1.68). Catalysed by short-chain Z-isoprenyl diphosphate synthase: CP316_03780.
* Dimethylallyl diphosphate <=> tRNA containing 6-isopentenyladenosine. Dimethylallyl diphosphate + tRNA adenine <=> Diphosphate + tRNA containing 6-isopentenyladenosine (R01122, EC 2.5.1.75). Catalysed by tRNA dimethylallyltransferase: miaA (CP316_06445).
* Dimethylallyl diphosphate <=> 1-Hydroxy-2-methyl-2-butenyl 4-diphosphate. Dimethylallyl diphosphate + 2 Oxidized ferredoxin + H2O <=> 1-Hydroxy-2-methyl-2-butenyl 4-diphosphate + 2 Reduced ferredoxin + 2 H+ (R08210, EC 1.17.7.4). Catalysed by 4-hydroxy-3-methylbut-2-en-1-yl diphosphate reductase: CP316_03865.
* 2,3-Dihydroxybenzoate <=> Enterochelin. 6 ATP + 3 2,3-Dihydroxybenzoate + 3 L-Serine <=> Enterochelin + 6 AMP + 6 Diphosphate (R07644, EC 6.3.2.14). Catalysed by enterobactin synthetase component D / holo-[acyl-carrier protein] synthase: CP316_06590.
* (S)-2-Acetolactate <=> (R)-Acetoin. (S)-2-Acetolactate <=> (R)-Acetoin + CO2 (R02948, EC 4.1.1.5). Catalysed by acetolactate decarboxylase: budA (CP316_04095).
* L-Valine <=> 3-Methyl-2-oxobutanoic acid. L-Valine + Pyruvate <=> 3-Methyl-2-oxobutanoic acid + L-Alanine (R01215, EC 2.6.1.66). Catalysed by alanine-synthesizing transaminase: CP316_09940.
* 2-Oxoglutarate <=> Succinyl-CoA. 2-Oxoglutarate + CoA + NAD+ <=> Succinyl-CoA + CO2 + NADH + H+ (R08549, EC 1.2.1.105). Catalysed by dihydrolipoyl dehydrogenase: lpdA; multifunctional 2-oxoglutarate metabolism enzyme: CP316_04150.
* L-Glutamate <=> L-Glutamyl 5-phosphate. ATP + L-Glutamate <=> ADP + L-Glutamyl 5-phosphate (R00239, EC 2.7.2.11). Catalysed by glutamate 5-kinase: CP316_08065.
* L-Glutamate <=> N-Acetyl-L-glutamate. Acetyl-CoA + L-Glutamate <=> CoA + N-Acetyl-L-glutamate (R00259, EC 2.3.1.1). Catalysed by glutamate N-acetyltransferase / amino-acid N-acetyltransferase: argJ (CP316_04945); N-acetylglutamate synthase: CP316_09435.
* N-Acetyl-L-glutamate <=> N-Acetyl-L-glutamate 5-phosphate. ATP + N-Acetyl-L-glutamate <=> ADP + N-Acetyl-L-glutamate 5-phosphate (R02649, EC 2.7.2.8). Catalysed by acetylglutamate kinase: argB (CP316_04950).
* Uroporphyrinogen I <=> Coproporphyrinogen I. Uroporphyrinogen I <=> Coproporphyrinogen I + 4 CO2 (R04972, EC 4.1.1.37). Catalysed by uroporphyrinogen decarboxylase: hemE.
* Coproporphyrinogen III <=> Coproporphyrin III. Coproporphyrinogen III + 3 Oxygen <=> Coproporphyrin III + 3 Hydrogen peroxide (R04178, EC 1.3.3.15). Catalysed by protoporphyrinogen/coproporphyrinogen III oxidase: CP316_01485.
* Protoporphyrin <=> Magnesium protoporphyrin. ATP + Protoporphyrin + Magnesium cation + H2O <=> ADP + Orthophosphate + Magnesium protoporphyrin + 2 H+ (R03877, EC 6.6.1.1). Catalysed by magnesium chelatase subunit I: CP316_06685.
* Heme <=> Heme O. Heme + H2O + trans,trans-Farnesyl diphosphate <=> Heme O + Diphosphate (R07411, EC 2.5.1.141). Catalysed by heme o synthase: CP316_05685.
* Heme <=> Biliverdin. Heme + 6 Reduced ferredoxin + 3 Oxygen + 6 H+ <=> Biliverdin + Fe2+ + CO + 6 Oxidized ferredoxin + 3 H2O (R11579, EC 1.14.15.20). Catalysed by heme oxygenase (biliverdin-producing, ferredoxin): CP316_07555.
* 3-Phospho-D-glycerate <=> 3-Phospho-D-glyceroyl phosphate. ATP + 3-Phospho-D-glycerate <=> ADP + 3-Phospho-D-glyceroyl phosphate (R01512, EC 2.7.2.3). Catalysed by phosphoglycerate kinase: pgk (CP316_05730).
* 3-Phospho-D-glycerate <=> 3-Phosphonooxypyruvate. 3-Phospho-D-glycerate + NAD+ <=> 3-Phosphonooxypyruvate + NADH + H+ (R01513, EC 1.1.1.95). Catalysed by D-3-phosphoglycerate dehydrogenase / 2-oxoglutarate reductase: CP316_04640.
* L-Serine <=> Pyruvate. L-Serine <=> Pyruvate + Ammonia (R00220, EC 4.3.1.17, 4.3.1.19). Catalysed by L-serine dehydratase: CP316_01920, CP316_05990; threonine dehydratase: ilvA (CP316_07095).
* L-Serine <=> O-Phospho-L-serine. O-Phospho-L-serine + H2O <=> L-Serine + Orthophosphate (R00582, EC 3.1.3.3). Catalysed by phosphoserine phosphatase: serB (CP316_08510).
* O-Phospho-L-serine <=> 3-Phosphonooxypyruvate. O-Phospho-L-serine + 2-Oxoglutarate <=> 3-Phosphonooxypyruvate + L-Glutamate (R04173, EC 2.6.1.52). Catalysed by phosphoserine aminotransferase: serC (CP316_03165).
* L-Serine <=> L-Cysteine. L-Serine + Hydrogen sulfide <=> L-Cysteine + H2O (R00891, EC 4.2.1.22). Catalysed by cystathionine beta-synthase: CP316_03235.
* L-Serine <=> L-Cystathionine. L-Serine + L-Homocysteine <=> L-Cystathionine + H2O (R01290, EC 4.2.1.22). Catalysed by cystathionine beta-synthase: CP316_03235.
* L-Homocysteine <=> L-Methionine. 5-Methyltetrahydrofolate + L-Homocysteine <=> Tetrahydrofolate + L-Methionine (R00946, EC 2.1.1.13). Catalysed by 5-methyltetrahydrofolate--homocysteine methyltransferase: metH (CP316_05435).
* 2-(2'-Methylthio)ethylmalic acid <=> 3-(2'-Methylthio)ethylmalic acid (R08620, EC 4.2.1.170). Catalysed by 3-isopropylmalate/(R)-2-methylmalate dehydratase large subunit: leuC.
* 2-Oxo-5-methylthiopentanoic acid <=> Homomethionine. 2-Oxo-5-methylthiopentanoic acid + L-Amino acid <=> Homomethionine + 2-Oxo acid (R08622, EC 2.6.1.-). Catalysed by branched-chain amino acid aminotransferase: CP316_07385.
* D-Glycerate <=> 2-Phospho-D-glycerate. D-Glycerate + ATP <=> 2-Phospho-D-glycerate + ADP (R08572, EC 2.7.1.165). Catalysed by glycerate 2-kinase: CP316_06935.
* 2-Phospho-D-glycerate <=> Phosphoenolpyruvate. 2-Phospho-D-glycerate <=> Phosphoenolpyruvate + H2O (R00658, EC 4.2.1.11). Catalysed by enolase 1/2/3: CP316_03720.
* 2-Phospho-D-glycerate <=> 3-Phospho-D-glycerate (R01518, EC 5.4.2.11). Catalysed by 2,3-bisphosphoglycerate-dependent phosphoglycerate mutase: CP316_01380.
* Ammonia <=> L-Glutamine. L-Glutamine + H2O <=> L-Glutamate + Ammonia (R00256, EC 3.5.1.2, 6.3.5.5). Catalysed by carbamoyl-phosphate synthase large subunit: carB; carbamoyl-phosphate synthase small subunit: carA; phosphoribosylformylglycinamidine synthase subunit PurQ / glutaminase: purQ (CP316_08960).
* L-Proline <=> (S)-1-Pyrroline-5-carboxylate. L-Proline + NAD+ <=> (S)-1-Pyrroline-5-carboxylate + NADH + H+ (R01248, EC 1.5.1.2). Catalysed by pyrroline-5-carboxylate reductase: proC (CP316_01410).
* L-Proline <=> (S)-1-Pyrroline-5-carboxylate. L-Proline + NADP+ <=> (S)-1-Pyrroline-5-carboxylate + NADPH + H+ (R01251, EC 1.5.1.2). Catalysed by pyrroline-5-carboxylate reductase: proC.
* ATP + Glycerol <=> ADP + sn-Glycerol 3-phosphate (R00847, EC 2.7.1.30). Catalysed by glycerol kinase: glpK (CP316_00530).
* Links sn-Glycerol 3-phosphate and Glycerol. sn-Glycerol 3-phosphate + H2O <=> Glycerol + Orthophosphate (R00841, EC 3.1.3.21). Catalysed by glycerol-1-phosphatase: CP316_05015.
* Links Triacylglycerol and 1,2-Diacyl-sn-glycerol. Triacylglycerol + H2O <=> 1,2-Diacyl-sn-glycerol + Fatty acid (R02250, EC 3.1.1.3). Catalysed by triacylglycerol lipase: CP316_00405, CP316_09015.
* Phosphatidate <=> CDP-diacylglycerol. CTP + Phosphatidate <=> Diphosphate + CDP-diacylglycerol (R01799, EC 2.7.7.41). Catalysed by phosphatidate cytidylyltransferase: CP316_06755.
* Phosphatidate <=> 1-Acyl-sn-glycerol 3-phosphate. Phosphatidate + CoA <=> 1-Acyl-sn-glycerol 3-phosphate + Acyl-CoA (R02241, EC 2.3.1.51). Catalysed by 1-acyl-sn-glycerol-3-phosphate acyltransferase: CP316_07300.
* Links Triacylglycerol and 1,2-Diacyl-sn-glycerol. Triacylglycerol + CoA <=> 1,2-Diacyl-sn-glycerol + Acyl-CoA (R02251, EC 2.3.1.20). Catalysed by diacylglycerol O-acyltransferase / trehalose O-mycolyltransferase / mycolyltransferase Ag85: CP316_09040, CP316_10110.
* ADP <=> ATP. ATP + NDP <=> ADP + Nucleoside triphosphate (R00331, EC 2.7.4.6). Catalysed by nucleoside-diphosphate kinase: CP316_08095.
* L-Glutamate 5-semialdehyde <=> L-Glutamyl 5-phosphate. L-Glutamate 5-semialdehyde + Orthophosphate + NADP+ <=> L-Glutamyl 5-phosphate + NADPH + H+ (R03313, EC 1.2.1.41). Catalysed by glutamate-5-semialdehyde dehydrogenase: CP316_08045.
* N-Acetyl-L-glutamate 5-semialdehyde <=> N-Acetyl-L-glutamate 5-phosphate. N-Acetyl-L-glutamate 5-semialdehyde + Orthophosphate + NADP+ <=> N-Acetyl-L-glutamate 5-phosphate + NADPH + H+ (R03443, EC 1.2.1.38). Catalysed by N-acetyl-gamma-glutamyl-phosphate reductase: CP316_04940.
* sn-Glycerol 3-phosphate <=> Glycerone phosphate. sn-Glycerol 3-phosphate + NAD+ <=> Glycerone phosphate + NADH + H+ (R00842, EC 1.1.1.94). Catalysed by glycerol-3-phosphate dehydrogenase (NAD(P)+): CP316_04735.
* sn-Glycerol 3-phosphate <=> Glycerone phosphate. sn-Glycerol 3-phosphate + NADP+ <=> Glycerone phosphate + NADPH + H+ (R00844, EC 1.1.1.94). Catalysed by glycerol-3-phosphate dehydrogenase (NAD(P)+): CP316_04735.
* sn-Glycerol 3-phosphate <=> Glycerone phosphate. sn-Glycerol 3-phosphate + FAD <=> Glycerone phosphate + FADH2 (R00848, EC 1.1.5.3). Catalysed by glycerol-3-phosphate dehydrogenase: CP316_09650.
* D-Ribulose 5-phosphate <=> D-Xylulose 5-phosphate (R01529, EC 5.1.3.1). Catalysed by ribulose-phosphate 3-epimerase: rpe (CP316_05785).
* 2-Polyprenyl-6-methoxy-1,4-benzoquinone <=> 2-Polyprenyl-3-methyl-6-methoxy-1,4-benzoquinone. 2-Polyprenyl-6-methoxy-1,4-benzoquinone + S-Adenosyl-L-methionine <=> 2-Polyprenyl-3-methyl-6-methoxy-1,4-benzoquinone + S-Adenosyl-L-homocysteine (R08774). Catalysed by demethylmenaquinone methyltransferase / 2-methoxy-6-polyprenyl-1,4-benzoquinol methylase: CP316_01595.
* D-Fructose 6-phosphate <=> D-Fructose 1,6-bisphosphate. ATP + D-Fructose 6-phosphate <=> ADP + D-Fructose 1,6-bisphosphate (R00756, EC 2.7.1.11). Catalysed by ATP-dependent phosphofructokinase / diphosphate-dependent phosphofructokinase: CP316_04560.
* D-Fructose 1,6-bisphosphate <=> Glycerone phosphate + D-Glyceraldehyde 3-phosphate (R01068, EC 4.1.2.13). Catalysed by fructose-bisphosphate aldolase, class II: fbaA (CP316_09620).
* D-Glyceraldehyde 3-phosphate <=> Glycerone phosphate (R01015, EC 5.3.1.1). Catalysed by triosephosphate isomerase (TIM): CP316_05725.
* D-Glyceraldehyde 3-phosphate <=> 3-Phospho-D-glyceroyl phosphate. D-Glyceraldehyde 3-phosphate + Orthophosphate + NAD+ <=> 3-Phospho-D-glyceroyl phosphate + NADH + H+ (R01061, EC 1.2.1.12). Catalysed by glyceraldehyde 3-phosphate dehydrogenase (phosphorylating): CP316_03620, gap (CP316_05735).
* D-Glyceraldehyde 3-phosphate + D-Fructose 6-phosphate <=> D-Erythrose 4-phosphate + D-Xylulose 5-phosphate. D-Fructose 6-phosphate + D-Glyceraldehyde 3-phosphate <=> D-Erythrose 4-phosphate + D-Xylulose 5-phosphate (R01067, EC 2.2.1.1). Catalysed by transketolase: CP316_05690.
* D-Glyceraldehyde 3-phosphate + Sedoheptulose 7-phosphate <=> D-Xylulose 5-phosphate + D-Ribose 5-phosphate. Sedoheptulose 7-phosphate + D-Glyceraldehyde 3-phosphate <=> D-Ribose 5-phosphate + D-Xylulose 5-phosphate (R01641, EC 2.2.1.1). Catalysed by transketolase: CP316_05690.
* D-Ribose 5-phosphate <=> 5-Phospho-alpha-D-ribose 1-diphosphate. ATP + D-Ribose 5-phosphate <=> AMP + 5-Phospho-alpha-D-ribose 1-diphosphate (R01049, EC 2.7.6.1). Catalysed by ribose-phosphate pyrophosphokinase: CP316_03675.
* D-Ribose 5-phosphate <=> D-Ribulose 5-phosphate (R01056, EC 5.3.1.6). Catalysed by ribose 5-phosphate isomerase B: CP316_08180.
* D-Glyceraldehyde 3-phosphate + Sedoheptulose 7-phosphate <=> D-Erythrose 4-phosphate + D-Fructose 6-phosphate. Sedoheptulose 7-phosphate + D-Glyceraldehyde 3-phosphate <=> D-Erythrose 4-phosphate + D-Fructose 6-phosphate (R08575, EC 2.2.1.2). Catalysed by transaldolase: tal (CP316_05695).
* D-Fructose 6-phosphate <=> D-Fructose 1,6-bisphosphate. D-Fructose 1,6-bisphosphate + H2O <=> D-Fructose 6-phosphate + Orthophosphate (R00762, EC 3.1.3.11). Catalysed by fructose-1,6-bisphosphatase II: glpX (CP316_03845).
* D-Fructose 6-phosphate <=> D-Fructose 1,6-bisphosphate. Diphosphate + D-Fructose 6-phosphate <=> Orthophosphate + D-Fructose 1,6-bisphosphate (R00764, EC 2.7.1.90). Catalysed by ATP-dependent phosphofructokinase / diphosphate-dependent phosphofructokinase: CP316_04560.
* 2-Oxoadipate <=> Glutaryl-CoA. 2-Oxoadipate + CoA + NAD+ <=> Glutaryl-CoA + CO2 + NADH + H+ (R01933, EC 1.2.1.-). Catalysed by dihydrolipoyl dehydrogenase: lpdA.
* Indole <=> L-Tryptophan. L-Serine + Indole <=> L-Tryptophan + H2O (R00674, EC 4.2.1.20). Catalysed by tryptophan synthase alpha chain: trpA; tryptophan synthase beta chain: trpB.
* Propanoyl-CoA <=> (S)-Methylmalonyl-CoA. ATP + Propanoyl-CoA + HCO3- <=> ADP + Orthophosphate + (S)-Methylmalonyl-CoA (R01859, EC 6.4.1.3). Catalysed by acetyl-CoA/propionyl-CoA/long-chain acyl-CoA carboxylase, biotin carboxylase, biotin carboxyl carrier protein: CP316_02550; propionyl-CoA/long-chain acyl-CoA carboxylase carboxyl transferase subunit: CP316_02595, CP316_02600; acyl-CoA carboxylase epsilon subunit: CP316_02590.
* Prephenate <=> 3-(4-Hydroxyphenyl)pyruvate. Prephenate + NAD+ <=> 3-(4-Hydroxyphenyl)pyruvate + CO2 + NADH + H+ (R01728, EC 1.3.1.12). Catalysed by prephenate dehydrogenase: CP316_00775.
* Isocitrate <=> Oxalosuccinate. Isocitrate + NADP+ <=> Oxalosuccinate + NADPH + H+ (R01899, EC 1.1.1.42). Catalysed by isocitrate dehydrogenase: CP316_02450.
* Oxalosuccinate <=> 2-Oxoglutarate. Oxalosuccinate <=> 2-Oxoglutarate + CO2 (R00268, EC 1.1.1.42). Catalysed by isocitrate dehydrogenase: CP316_02450.
* (S)-Malate <=> Oxaloacetate. (S)-Malate + Quinone <=> Oxaloacetate + Hydroquinone (R00361, EC 1.1.5.4). Catalysed by malate dehydrogenase (quinone): mqo (CP316_06690).
* (S)-Malate <=> Fumarate. (S)-Malate <=> Fumarate + H2O (R01082, EC 4.2.1.2). Catalysed by fumarate hydratase, class II: CP316_03840.
* D-Glucose 1-phosphate <=> alpha-D-Glucose 6-phosphate (R00959, EC 5.4.2.2). Catalysed by phosphoglucomutase: CP316_08720.
* alpha-D-Glucose 6-phosphate <=> beta-D-Glucose 6-phosphate (R02739, EC 5.1.3.15, 5.3.1.9). Catalysed by glucose-6-phosphate 1-epimerase: CP316_10675; glucose-6-phosphate isomerase: CP316_03335.
* beta-D-Glucose 6-phosphate <=> D-Glucono-1,5-lactone 6-phosphate. beta-D-Glucose 6-phosphate + NADP+ <=> D-Glucono-1,5-lactone 6-phosphate + NADPH + H+ (R02736, EC 1.1.1.363, 1.1.1.49). Catalysed by glucose-6-phosphate 1-dehydrogenase: CP316_05700.
* D-Glucono-1,5-lactone 6-phosphate <=> 6-Phospho-D-gluconate. D-Glucono-1,5-lactone 6-phosphate + H2O <=> 6-Phospho-D-gluconate (R02035, EC 3.1.1.31). Catalysed by 6-phosphogluconolactonase: pgl (CP316_05710).
* 6-Phospho-D-gluconate <=> D-Ribulose 5-phosphate. 6-Phospho-D-gluconate + NADP+ <=> D-Ribulose 5-phosphate + CO2 + NADPH + H+ (R01528, EC 1.1.1.44). Catalysed by 6-phosphogluconate dehydrogenase: gndA (CP316_05225).
* 6-Phospho-D-gluconate <=> D-Ribulose 5-phosphate. 6-Phospho-D-gluconate + NAD+ <=> D-Ribulose 5-phosphate + CO2 + NADH + H+ (R10221, EC 1.1.1.343). Catalysed by 6-phosphogluconate dehydrogenase: gndA.
* beta-D-Glucose 6-phosphate <=> D-Glucono-1,5-lactone 6-phosphate. beta-D-Glucose 6-phosphate + NAD+ <=> D-Glucono-1,5-lactone 6-phosphate + NADH + H+ (R10907, EC 1.1.1.363). Catalysed by glucose-6-phosphate 1-dehydrogenase: CP316_05700.
* alpha-D-Glucose 6-phosphate <=> beta-D-Fructose 6-phosphate (R02740, EC 5.3.1.9). Catalysed by glucose-6-phosphate isomerase: CP316_03335.
* alpha-D-Glucose 6-phosphate <=> D-Fructose 6-phosphate (R13199, EC 5.3.1.9). Catalysed by glucose-6-phosphate isomerase: CP316_03335.
* D-Glucose 1-phosphate <=> D-Glucose 6-phosphate (R08639, EC 5.4.2.2). Catalysed by phosphoglucomutase: CP316_08720.
* D-Glucose 6-phosphate <=> D-Glucose. ATP + D-Glucose <=> ADP + D-Glucose 6-phosphate (R00299, EC 2.7.1.2). Catalysed by glucokinase: CP316_07305, CP316_10620.
* D-Gluconic acid <=> 6-Phospho-D-gluconate. ATP + D-Gluconic acid <=> ADP + 6-Phospho-D-gluconate (R01737, EC 2.7.1.12). Catalysed by gluconokinase: CP316_00815.
* D-Glucose 6-phosphate <=> D-Fructose 6-phosphate (R00771, EC 5.3.1.9). Catalysed by glucose-6-phosphate isomerase: CP316_03335.
* 1D-myo-Inositol 3-phosphate <=> myo-Inositol. 1D-myo-Inositol 3-phosphate + H2O <=> myo-Inositol + Orthophosphate (R01187, EC 3.1.3.25). Catalysed by myo-inositol-1(or 4)-monophosphatase: CP316_06255, CP316_07000.
* Starch <=> D-Glucose 1-phosphate. Starch + Orthophosphate <=> Amylose + D-Glucose 1-phosphate (R02111, EC 2.4.1.1). Catalysed by glycogen phosphorylase: glgP (CP316_06960); 4-alpha-glucanotransferase: malQ (CP316_07840); pullulanase: pulA (CP316_03670).
* L-Homoserine <=> O-Succinyl-L-homoserine. Succinyl-CoA + L-Homoserine <=> CoA + O-Succinyl-L-homoserine (R01777, EC 2.3.1.46). Catalysed by homoserine O-acetyltransferase/O-succinyltransferase: CP316_02410.
* Succinate <=> Fumarate. Quinone + Succinate <=> Hydroquinone + Fumarate (R02164, EC 1.3.5.1). Catalysed by succinate dehydrogenase flavoprotein subunit: sdhA (CP316_01305); succinate dehydrogenase iron-sulfur subunit: CP316_01310; succinate dehydrogenase cytochrome b subunit: CP316_01300.
* Succinate <=> Succinyl-CoA. Succinyl-CoA + Acetate <=> Acetyl-CoA + Succinate (R10343, EC 2.8.3.18). Catalysed by succinyl-CoA:acetate CoA-transferase: CP316_08850.
* L-Threonine <=> 2-Oxobutanoate. L-Threonine <=> 2-Oxobutanoate + Ammonia (R00996, EC 4.3.1.19). Catalysed by threonine dehydratase: ilvA.
* Fe-coproporphyrin III <=> Coproporphyrin III. Fe-coproporphyrin III + 2 H+ <=> Coproporphyrin III + Fe2+ (R11329, EC 4.99.1.9). Catalysed by protoporphyrin/coproporphyrin ferrochelatase: CP316_05570.
* Aminofructose 6-phosphate <=> Iminoerythrose 4-phosphate. Aminofructose 6-phosphate + D-Ribose 5-phosphate <=> Iminoerythrose 4-phosphate + Sedoheptulose 7-phosphate (R06590, EC 2.2.1.1). Catalysed by transketolase: CP316_05690.
* AMP <=> ADP. ATP + AMP <=> 2 ADP (R00127, EC 2.7.4.3). Catalysed by adenylate kinase: CP316_02090.
* IMP <=> 1-(5'-Phosphoribosyl)-5-formamido-4-imidazolecarboxamide. IMP + H2O <=> 1-(5'-Phosphoribosyl)-5-formamido-4-imidazolecarboxamide (R01127, EC 3.5.4.10). Catalysed by phosphoribosylaminoimidazolecarboxamide formyltransferase / IMP cyclohydrolase: purH (CP316_03370).
* IMP <=> Xanthosine 5'-phosphate. IMP + NAD+ + H2O <=> Xanthosine 5'-phosphate + NADH + H+ (R01130, EC 1.1.1.205). Catalysed by IMP dehydrogenase: guaB (CP316_02285), CP316_02290.
* Xanthosine 5'-phosphate <=> Xanthine. Xanthosine 5'-phosphate + Diphosphate <=> Xanthine + 5-Phospho-alpha-D-ribose 1-diphosphate (R02142, EC 2.4.2.8). Catalysed by hypoxanthine phosphoribosyltransferase: hpt (CP316_09290).
* Xanthosine 5'-phosphate <=> Xanthosine. Xanthosine 5'-phosphate + H2O <=> Xanthosine + Orthophosphate (R02719, EC 3.1.3.5). Catalysed by 5'-nucleotidase: CP316_07665.
* Xanthosine <=> Xanthine. Xanthosine + Orthophosphate <=> Xanthine + alpha-D-Ribose 1-phosphate (R02297, EC 2.4.2.1). Catalysed by purine-nucleoside phosphorylase: deoD (CP316_00925).
* L-Asparagine <=> L-Aspartate. L-Asparagine + H2O <=> L-Aspartate + Ammonia (R00485, EC 3.5.1.1). Catalysed by L-asparaginase: CP316_01925, CP316_07135.
* L-Asparagine <=> L-Aspartate. ATP + L-Aspartate + L-Glutamine + H2O <=> AMP + Diphosphate + L-Asparagine + L-Glutamate (R00578, EC 6.3.5.4). Catalysed by asparagine synthase (glutamine-hydrolysing): asnB (CP316_07355).
* (S)-Lactate <=> Pyruvate. (S)-Lactate + NAD+ <=> Pyruvate + NADH + H+ (R00703, EC 1.1.1.27). Catalysed by L-lactate dehydrogenase: CP316_01600, CP316_10285.
* Ethanol <=> Acetaldehyde. Ethanol + NAD+ <=> Acetaldehyde + NADH + H+ (R00754, EC 1.1.1.1). Catalysed by alcohol dehydrogenase, propanol-preferring: adhP (CP316_09775).
* 5-Phosphoribosylamine <=> 5-Phospho-alpha-D-ribose 1-diphosphate. 5-Phosphoribosylamine + Diphosphate + L-Glutamate <=> L-Glutamine + 5-Phospho-alpha-D-ribose 1-diphosphate + H2O (R01072, EC 2.4.2.14). Catalysed by amidophosphoribosyltransferase: CP316_08930.
* L-Leucine <=> 4-Methyl-2-oxopentanoate. L-Leucine + 2-Oxoglutarate <=> 4-Methyl-2-oxopentanoate + L-Glutamate (R01090, EC 2.6.1.42). Catalysed by branched-chain amino acid aminotransferase: CP316_07385.
* alpha-D-Glucose <=> beta-D-Glucose (R01602, EC 5.1.3.3). Catalysed by aldose 1-epimerase: CP316_04190.
* beta-D-Glucose <=> beta-D-Glucose 6-phosphate. ATP + beta-D-Glucose <=> ADP + beta-D-Glucose 6-phosphate (R01600, EC 2.7.1.2). Catalysed by glucokinase: CP316_07305, CP316_10620.
* beta-D-Glucose <=> beta-D-Glucose 6-phosphate. Polyphosphate + beta-D-Glucose <=> Polyphosphate + beta-D-Glucose 6-phosphate (R02187, EC 2.7.1.63). Catalysed by polyphosphate glucokinase: CP316_06260.
* Apo-[acyl-carrier protein] <=> Acyl-carrier protein. CoA + Apo-[acyl-carrier protein] <=> Adenosine 3',5'-bisphosphate + Acyl-carrier protein (R01625, EC 2.7.8.7). Catalysed by holo-[acyl-carrier protein] synthase: CP316_08400; enterobactin synthetase component D / holo-[acyl-carrier protein] synthase: CP316_06590.
* alpha-D-Glucose <=> alpha-D-Glucose 6-phosphate. ATP + alpha-D-Glucose <=> ADP + alpha-D-Glucose 6-phosphate (R01786, EC 2.7.1.2). Catalysed by glucokinase: CP316_07305, CP316_10620.
* alpha-D-Glucose <=> alpha-D-Glucose 6-phosphate. Polyphosphate + alpha-D-Glucose <=> Polyphosphate + alpha-D-Glucose 6-phosphate (R02189, EC 2.7.1.63). Catalysed by polyphosphate glucokinase: CP316_06260.
* N-Acetylornithine <=> N-Acetyl-L-glutamate 5-semialdehyde. N-Acetylornithine + 2-Oxoglutarate <=> N-Acetyl-L-glutamate 5-semialdehyde + L-Glutamate (R02283, EC 2.6.1.11). Catalysed by acetylornithine/N-succinyldiaminopimelate aminotransferase: CP316_04955.
* 5-Phosphoribosylamine <=> 5'-Phosphoribosylglycinamide. ATP + 5-Phosphoribosylamine + Glycine <=> ADP + Orthophosphate + 5'-Phosphoribosylglycinamide (R04144, EC 6.3.4.13). Catalysed by phosphoribosylamine---glycine ligase: purD (CP316_09005).
* 5'-Phosphoribosylglycinamide <=> 5'-Phosphoribosyl-N-formylglycinamide. 10-Formyltetrahydrofolate + 5'-Phosphoribosylglycinamide <=> Tetrahydrofolate + 5'-Phosphoribosyl-N-formylglycinamide (R04325, EC 2.1.2.2). Catalysed by phosphoribosylglycinamide formyltransferase 1: CP316_03365.
* 5'-Phosphoribosyl-N-formylglycinamide <=> 2-(Formamido)-N1-(5'-phosphoribosyl)acetamidine. ATP + 5'-Phosphoribosyl-N-formylglycinamide + L-Glutamine + H2O <=> ADP + Orthophosphate + 2-(Formamido)-N1-(5'-phosphoribosyl)acetamidine + L-Glutamate (R04463, EC 6.3.5.3). Catalysed by phosphoribosylformylglycinamidine synthase subunit PurS: purS (CP316_08965); phosphoribosylformylglycinamidine synthase subunit PurQ / glutaminase: purQ; phosphoribosylformylglycinamidine synthase subunit PurL: purL (CP316_08955).
* 2-(Formamido)-N1-(5'-phosphoribosyl)acetamidine <=> Aminoimidazole ribotide. ATP + 2-(Formamido)-N1-(5'-phosphoribosyl)acetamidine <=> ADP + Orthophosphate + Aminoimidazole ribotide (R04208, EC 6.3.3.1). Catalysed by phosphoribosylformylglycinamidine cyclo-ligase: CP316_08925.
* Aminoimidazole ribotide <=> 5-Carboxyamino-1-(5-phospho-D-ribosyl)imidazole. ATP + Aminoimidazole ribotide + HCO3- <=> ADP + Orthophosphate + 5-Carboxyamino-1-(5-phospho-D-ribosyl)imidazole (R07404, EC 6.3.4.18). Catalysed by 5-(carboxyamino)imidazole ribonucleotide synthase: CP316_02615.
* 5-Carboxyamino-1-(5-phospho-D-ribosyl)imidazole <=> 1-(5-Phospho-D-ribosyl)-5-amino-4-imidazolecarboxylate (R07405, EC 5.4.99.18). Catalysed by 5-(carboxyamino)imidazole ribonucleotide mutase: purE (CP316_02620).
* 1-(5-Phospho-D-ribosyl)-5-amino-4-imidazolecarboxylate <=> 1-(5'-Phosphoribosyl)-5-amino-4-(N-succinocarboxamide)-imidazole. ATP + 1-(5-Phospho-D-ribosyl)-5-amino-4-imidazolecarboxylate + L-Aspartate <=> ADP + Orthophosphate + 1-(5'-Phosphoribosyl)-5-amino-4-(N-succinocarboxamide)-imidazole (R04591, EC 6.3.2.6). Catalysed by phosphoribosylaminoimidazole-succinocarboxamide synthase: CP316_08985.
* 1-(5'-Phosphoribosyl)-5-amino-4-(N-succinocarboxamide)-imidazole <=> 1-(5'-Phosphoribosyl)-5-amino-4-imidazolecarboxamide. 1-(5'-Phosphoribosyl)-5-amino-4-(N-succinocarboxamide)-imidazole <=> Fumarate + 1-(5'-Phosphoribosyl)-5-amino-4-imidazolecarboxamide (R04559, EC 4.3.2.2). Catalysed by adenylosuccinate lyase: CP316_08990.
* 1-(5'-Phosphoribosyl)-5-amino-4-imidazolecarboxamide <=> 1-(5'-Phosphoribosyl)-5-formamido-4-imidazolecarboxamide. 10-Formyltetrahydrofolate + 1-(5'-Phosphoribosyl)-5-amino-4-imidazolecarboxamide <=> Tetrahydrofolate + 1-(5'-Phosphoribosyl)-5-formamido-4-imidazolecarboxamide (R04560, EC 2.1.2.3). Catalysed by phosphoribosylaminoimidazolecarboxamide formyltransferase / IMP cyclohydrolase: purH.
* 5'-Phosphoribosylglycinamide <=> 5'-Phosphoribosyl-N-formylglycinamide. Formate + ATP + 5'-Phosphoribosylglycinamide <=> ADP + Orthophosphate + 5'-Phosphoribosyl-N-formylglycinamide (R06974, EC 6.3.1.21). Catalysed by phosphoribosylglycinamide formyltransferase 2: CP316_09505.
* 2-Octaprenyl-6-methoxy-1,4-benzoquinone <=> 2-Octaprenyl-3-methyl-6-methoxy-1,4-benzoquinone. 2-Octaprenyl-6-methoxy-1,4-benzoquinone + S-Adenosyl-L-methionine <=> 2-Octaprenyl-3-methyl-6-methoxy-1,4-benzoquinone + S-Adenosyl-L-homocysteine (R04990). Catalysed by demethylmenaquinone methyltransferase / 2-methoxy-6-polyprenyl-1,4-benzoquinol methylase: CP316_01595.
* Very-long-chain acyl-CoA <=> Very-long-chain alpha-carboxyacyl-CoA. ATP + Very-long-chain acyl-CoA + HCO3- <=> ADP + Orthophosphate + Very-long-chain alpha-carboxyacyl-CoA (R13256, EC 6.4.1.-). Catalysed by acetyl-CoA/propionyl-CoA/long-chain acyl-CoA carboxylase, biotin carboxylase, biotin carboxyl carrier protein: CP316_02550; long-chain acyl-CoA carboxylase carboxyl transferase subunit: CP316_10075; propionyl-CoA/long-chain acyl-CoA carboxylase carboxyl transferase subunit: CP316_02595, CP316_02600; acyl-CoA carboxylase epsilon subunit: CP316_02590.
* Meromycolic acid <=> Meromycoloyl-[acp Pks13]. ATP + Meromycolic acid + Acyl-carrier protein <=> AMP + Diphosphate + Meromycoloyl-[acp Pks13] (R13274, EC 6.2.1.-). Catalysed by fatty acyl-AMP ligase FadD32: CP316_10085.
* Trehalose mycolic-beta-ketoester <=> Trehalose monomycolate. Trehalose monomycolate + NADP+ <=> Trehalose mycolic-beta-ketoester + NADPH + H+ (R13276). Catalysed by mycolic acid reductase: CP316_08310.
* Trehalose monomycolate <=> Trehalose dimycolate + alpha,alpha-Trehalose. 2 Trehalose monomycolate <=> alpha,alpha-Trehalose + Trehalose dimycolate (R13277, EC 2.3.1.122). Catalysed by diacylglycerol O-acyltransferase / trehalose O-mycolyltransferase / mycolyltransferase Ag85: CP316_09040, CP316_10110.
* Links Sinigrin and Sinigrin-6-phosphate. Sinigrin + Protein N(pi)-phospho-L-histidine <=> Sinigrin-6-phosphate + Protein histidine (R13791, EC 2.7.1.-). Catalysed by beta-glucoside PTS system EIICBA component: CP316_04860.
* UDP-glucose <=> D-Glucose 1-phosphate. UTP + D-Glucose 1-phosphate <=> Diphosphate + UDP-glucose (R00289, EC 2.7.7.9). Catalysed by UTP--glucose-1-phosphate uridylyltransferase: CP316_03480.
* Sucrose <=> D-Fructose. Sucrose + H2O <=> D-Fructose + D-Glucose (R00801, EC 3.2.1.20, 3.2.1.26). Catalysed by alpha-glucosidase: CP316_00290; beta-fructofuranosidase: CP316_04090.
* UDP-glucose <=> alpha,alpha'-Trehalose 6-phosphate. UDP-glucose + alpha-D-Glucose 6-phosphate <=> UDP + alpha,alpha'-Trehalose 6-phosphate (R02737, EC 2.4.1.15). Catalysed by trehalose 6-phosphate synthase: CP316_09085.
* alpha,alpha'-Trehalose 6-phosphate <=> alpha,alpha-Trehalose. alpha,alpha'-Trehalose 6-phosphate + H2O <=> alpha,alpha-Trehalose + Orthophosphate (R02778, EC 3.1.3.12). Catalysed by trehalose 6-phosphate phosphatase: otsB (CP316_09095).
* Prephytoene diphosphate <=> all-trans-Phytoene + Diphosphate (R07270, EC 2.5.1.32). Catalysed by 15-cis-phytoene synthase: CP316_10710.
* Enzyme N6-(dihydrolipoyl)lysine + NAD+ <=> Enzyme N6-(lipoyl)lysine + NADH + H+ (R07618, EC 1.8.1.4). Catalysed by dihydrolipoyl dehydrogenase: lpdA.

Other genes on the map
* CP316_10080: alpha/beta fold hydrolase [K12437]

This pathway is Biosynthesis of secondary metabolites - Corynebacterium pseudotuberculosis 316.
KEGG pathway cpg01110

Modules complete in this genome
* Valine/isoleucine biosynthesis, pyruvate => valine / 2-oxobutanoate => isoleucine (M00019)
* Cysteine biosynthesis, serine => cysteine (M00021)
* Tryptophan biosynthesis, chorismate => tryptophan (M00023)
* C10-C20 isoprenoid biosynthesis, bacteria (M00364)
* C10-C20 isoprenoid biosynthesis, archaea (M00365)
* Histidine biosynthesis, PRPP => histidine (M00026)
* Threonine biosynthesis, aspartate => homoserine => threonine (M00018)
* C5 isoprenoid biosynthesis, non-mevalonate pathway (M00096)
* Leucine biosynthesis, 2-oxoisovalerate => 2-oxoisocaproate (M00432)
* dTDP-L-Rha biosynthesis, Glc-1P => dTDP-L-Rha (M00793)
